Exchange and demand reactions in an organism or community that the file does not name
Subsystem of meoh_v2_KBase_model (marichards/methanococcus), a genome-scale metabolic model of an organism or community that the file does not name. It holds 3 reactions.

Boundary reactions, cytosol_0, both ways: glycogen(n-1); S-Adenosyl-4-methylthio-2-oxobutanoate; Biomass.